One subsystem of complete metabolite info (LewisLabUCSD/celegans_reconciliation), a genome-scale metabolic model of an organism or community that the file does not name: 5 reactions and 3 genes.

1. Phosphoribosylaminoimidazole-succinocarboxamide synthetase, EC 6.3.2.6
   5-amino-1-(5-phospho-D-ribosyl)imidazole-4-carboxylate [cytosol] + L-aspartate [nucleus] + ATP [cytosol] => 5-phosphoribosyl-4-(N-succinocarboxamide)-5-aminoimidazole [cytosol] + phosphate [cytosol] + 2 H+ [mitochondrion] + ADP [nucleus]
   Genes: B0286.3
   Note: proteins: B0286.3

2. Adenylosuccinate lyase, EC 4.3.2.2
   5-phosphoribosyl-4-(N-succinocarboxamide)-5-aminoimidazole [cytosol] <=> aminoimidazole carboxamide ribonucleotide [nucleus] + fumarate [nucleus]
   Genes: R06C7.5
   Note: proteins: MONOMER909-4405

3. Phosphoribosylaminoimidazolecarboxamide formyltransferase, EC 2.1.2.3
   10-formyl-tetrahydrofolate [cytosol] + aminoimidazole carboxamide ribonucleotide [nucleus] <=> tetrahydrofolate [mitochondrion] + phosphoribosyl-formamido-carboxamide [nucleus]
   Genes: C55F2.1
   Note: proteins: MONOMER909-2158

4. IMP cyclohydrolase, EC 3.5.4.10
   H2O [cytosol] + IMP [extracellular space] <=> phosphoribosyl-formamido-carboxamide [nucleus]
   Genes: C55F2.1
   Note: proteins: MONOMER909-2158

5. Phosphoribosylaminoimidazole carboxylase, EC 4.1.1.21
   5-amino-1-(5-phospho-D-ribosyl)imidazole-4-carboxylate [cytosol] + 2 H+ [mitochondrion] <=> 5-aminoimidazole ribonucleotide [nucleus] + CO2 [extracellular space]
   Genes: B0286.3
   Note: proteins: B0286.3

Genes: R06C7.5, B0286.3, C55F2.1

Subsystem: purine metabolism, inosine-5'-phosphate biosynthesis II